One subsystem of bifermentans_gapfilled_from_cdiff_metabolomics_qc (Massachusetts-Host-Microbiome-Center/nmr-cdiff), a genome-scale metabolic model of an organism or community that the file does not name: 64 reactions.
The model file names no subsystems; reactions are grouped by the subsystem or pathway that their identifiers have in BiGG, VMH, KEGG or MetaCyc, so a group may be only a fragment of its pathway.

1. guanosine-3',5'-bis(diphosphate) 3'-diphosphohydrolase, EC 3.1.7.2
   H2O + Guanosine 3',5'-bis(diphosphate) => PPi + GDP  (cytosol)

2. ATP:AMP phosphotransferase, EC 2.7.4.3
   ATP + AMP + H+ <=> 2 ADP  (cytosol)

3. 2'-Deoxyguanosine 5'-triphosphate:oxydized-thioredoxin 2'-oxidoreductase, EC 1.17.4.2
   GTP + trdrd => H2O + dGTP + trdox  (cytosol)

4. dGTP:pyruvate 2-O-phosphotransferase, EC 2.7.1.40
   Pyruvate + dGTP <=> Phosphoenolpyruvate + H+ + dGDP  (cytosol)

5. dATP:pyruvate 2-O-phosphotransferase, EC 2.7.1.40
   Pyruvate + dATP <=> Phosphoenolpyruvate + H+ + dADP  (cytosol)

6. ATP:dAMP phosphotransferase, EC 2.7.4.11, 2.7.4.3
   ATP + H+ + dAMP <=> ADP + dADP  (cytosol)

7. ATP:(d)GMP phosphotransferase, EC 2.7.4.12, 2.7.4.8
   ATP + H+ + dGMP <=> ADP + dGDP  (cytosol)

8. 2'-Deoxyguanosine 5'-triphosphate diphosphohydrolase, EC 3.6.1.-, 3.6.1.19
   H2O + dGTP => PPi + 2 H+ + dGMP  (cytosol)

9. 2'-Deoxyguanosine 5'-monophosphate phosphohydrolase, EC 3.1.3.5
   H2O + dGMP => Phosphate + Deoxyguanosine  (cytosol)

10. ATP:deoxyguanosine 5'-phosphotransferase, EC 2.7.1.113
   ATP + Deoxyguanosine => ADP + H+ + dGMP  (cytosol)

11. Deoxyguanosine:orthophosphate ribosyltransferase, EC 2.4.2.1, 2.4.2.4
   Phosphate + Deoxyguanosine <=> Guanine + deoxyribose-1-phosphate  (cytosol)

12. guanosine:phosphate alpha-D-ribosyltransferase, EC 2.4.2.1, 2.4.2.15
   Phosphate + Guanosine <=> Guanine + Ribose 1-phosphate  (cytosol)

13. GMP:diphosphate 5-phospho-alpha-D-ribosyltransferase, EC 2.4.2.22, 2.4.2.7, 2.4.2.8
   PRPP + Guanine => PPi + H+ + GMP  (cytosol)

14. Guanosine 5'-monophosphate phosphohydrolase, EC 3.1.3.5
   H2O + GMP => Phosphate + Guanosine  (cytosol)

15. ATP:GMP phosphotransferase, EC 2.7.4.8
   ATP + H+ + GMP <=> ADP + GDP  (cytosol)

16. Guanine aminohydrolase, EC 3.5.4.3
   H2O + H+ + Guanine => NH3 + XAN  (cytosol)

17. hypoxanthine:NAD+ oxidoreductase, EC 1.17.1.4
   H2O + NAD + HYXN <=> NADH + H+ + XAN  (cytosol)

18. xanthine:NAD+ oxidoreductase, EC 1.1.1.204, 1.17.1.4
   H2O + NAD + XAN => NADH + H+ + Urate  (cytosol)

19. XMP:pyrophosphate phosphoribosyltransferase, EC 2.4.2.22, 2.4.2.8
   PRPP + XAN => PPi + H+ + XMP  (cytosol)

20. Xanthosine-5'-phosphate:L-glutamine amido-ligase (AMP-forming), EC 6.3.5.2
   H2O + ATP + L-Glutamine + XMP => PPi + AMP + L-Glutamate + 3 H+ + GMP  (cytosol)

21. Xanthosine 5'-phosphate phosphohydrolase, EC 3.1.3.5
   H2O + XMP => Phosphate + Xanthosine  (cytosol)

22. Xanthosine:orthophosphate ribosyltransferase, EC 2.4.2.-, 2.4.2.1
   Phosphate + Xanthosine <=> XAN + Ribose 1-phosphate  (cytosol)

23. inosine:phosphate alpha-D-ribosyltransferase, EC 2.4.2.1, 2.4.2.15
   Phosphate + Inosine <=> HYXN + Ribose 1-phosphate  (cytosol)

24. IMP:diphosphate phospho-D-ribosyltransferase, EC 2.4.2.8
   PRPP + HYXN => PPi + H+ + IMP  (cytosol)

25. IMP:L-aspartate ligase (GDP-forming), EC 6.3.4.4
   GTP + L-Aspartate + IMP => Phosphate + GDP + 2 H+ + Adenylosuccinate  (cytosol)

26. N6-(1,2-dicarboxyethyl)AMP AMP-lyase (fumarate-forming), EC 4.3.2.2
   Adenylosuccinate <=> AMP + Fumarate  (cytosol)

27. 1-(5'-Phosphoribosyl)-5-amino-4-(N-succinocarboxamide)-imidazole AMP-lyase, EC 4.3.2.2
   SAICAR <=> H+ + Fumarate + AICAR  (cytosol)

28. 1-(5'-Phosphoribosyl)-5-amino-4-imidazolecarboxamide:pyrophosphate phosphoribosyltransferase, EC 2.4.2.7
   PPi + H+ + AICAR <=> PRPP + 5-Amino-4-imidazolecarboxyamide  (cytosol)

29. AMP:diphosphate phospho-D-ribosyltransferase, EC 2.4.2.7, 2.4.2.8
   PRPP + Adenine => PPi + AMP + H+  (cytosol)

30. 5-phosphoribosylamine:diphosphate phospho-alpha-D-ribosyltransferase (glutamate-amidating), EC 2.4.2.14
   H2O + L-Glutamine + PRPP => PPi + L-Glutamate + H+ + 5-Phosphoribosylamine  (cytosol)

31. 5-Phospho-D-ribosylamine:glycine ligase (ADP-forming), EC 6.3.4.13
   ATP + Glycine + 5-Phosphoribosylamine => ADP + Phosphate + H+ + GAR  (cytosol)

32. 10-Formyltetrahydrofolate:5'-phosphoribosylglycinamide formyltransferase, EC 2.1.2.2
   10-Formyltetrahydrofolate + GAR <=> H+ + Tetrahydrofolate + N-Formyl-GAR  (cytosol)

33. 10-Formyltetrahydrofolate:5'-phosphoribosyl-5-amino-4-imidazolecarboxamide formyltransferase, EC 2.1.2.3
   10-Formyltetrahydrofolate + AICAR <=> Tetrahydrofolate + FAICAR  (cytosol)

34. IMP 1,2-hydrolase (decyclizing), EC 2.1.2.3, 3.5.4.10
   H2O + IMP <=> FAICAR  (cytosol)

35. 5'-Phosphoribosylformylglycinamide:L-glutamine amido-ligase (ADP-forming), EC 6.3.5.3
   H2O + ATP + L-Glutamine + N-Formyl-GAR => ADP + Phosphate + L-Glutamate + H+ + 5'-Phosphoribosylformylglycinamidine  (cytosol)

36. 2-(Formamido)-N1-(5-phosphoribosyl)acetamidine cyclo-ligase (ADP-forming), EC 6.3.3.1
   ATP + 5'-Phosphoribosylformylglycinamidine => ADP + Phosphate + H+ + AIR  (cytosol)

37. Inosine 5'-monophosphate phosphohydrolase, EC 3.1.3.5, 3.1.3.99
   H2O + IMP => Phosphate + Inosine  (cytosol)

38. IMP:NAD+ oxidoreductase, EC 1.1.1.205
   H2O + NAD + IMP <=> NADH + H+ + XMP  (cytosol)

39. Deoxyinosine:orthophosphate ribosyltransferase, EC 2.4.2.1, 2.4.2.4
   Phosphate + Deoxyinosine <=> HYXN + deoxyribose-1-phosphate  (cytosol)

40. Deoxyadenosine:orthophosphate ribosyltransferase, EC 2.4.2.1
   Phosphate + Deoxyadenosine <=> Adenine + deoxyribose-1-phosphate  (cytosol)

41. Adenine aminohydrolase, EC 3.5.4.2
   H2O + H+ + Adenine => NH3 + HYXN  (cytosol)

42. Adenosine:phosphate alpha-D-ribosyltransferase, EC 2.4.2.1
   Phosphate + Adenosine <=> Adenine + Ribose 1-phosphate  (cytosol)

43. Adenosine 5'-monophosphate phosphohydrolase, EC 3.1.3.5
   H2O + AMP => Phosphate + Adenosine  (cytosol)

44. Adenosine aminohydrolase, EC 3.5.4.4
   H2O + H+ + Adenosine => NH3 + Inosine  (cytosol)

45. P1,P4-bis(5'-adenosyl)-tetraphosphate adenylohydrolase, EC 3.6.1.17, 3.6.1.61
   H2O + AppppA <=> ATP + AMP + H+  (cytosol)

46. 5-carboxyamino-1-(5-phospho-D-ribosyl)imidazole carboxymutase, EC 5.4.99.18
   5-phosphoribosyl-5-carboxyaminoimidazole <=> 5'-Phosphoribosyl-4-carboxy-5-aminoimidazole  (cytosol)

47. 1-(5-Phosphoribosyl)-5-amino-4-carboxyimidazole:L-aspartate ligase (ADP-forming), EC 6.3.2.6
   ATP + L-Aspartate + 5'-Phosphoribosyl-4-carboxy-5-aminoimidazole => ADP + Phosphate + H+ + SAICAR  (cytosol)

48. ADPribose ribophosphohydrolase, EC 3.6.1.-, 3.6.1.13, 3.6.1.21
   H2O + ADPribose => AMP + 2 H+ + ribose-5-phosphate  (cytosol)

49. 2'-Deoxyadenosine 5'-diphosphate:oxidized-thioredoxin 2'-oxidoreductase, EC 1.17.4.1
   ADP + trdrd => H2O + dADP + trdox  (cytosol)

50. GTP:pyruvate 2-O-phosphotransferase, EC 2.7.1.40
   Pyruvate + GTP => GDP + Phosphoenolpyruvate + H+  (cytosol)

51. ATP:GTP 3'-diphosphotransferase, EC 2.7.6.5
   ATP + GTP => AMP + 2 H+ + Guanosine 5'-triphosphate,3'-diphosphate  (cytosol)

52. 2',3'-Cyclic AMP 3'-nucleotidohydrolase, EC 3.1.4.16
   H2O + 2',3'-Cyclic AMP => H+ + 3'-AMP  (cytosol)

53. 2',3'-Cyclic GMP 3'-nucleotidohydrolase, EC 3.1.4.16
   H2O + 2',3'-Cyclic GMP => H+ + Gp  (cytosol)

54. GTP phosphohydrolase (vesicle-releasing), EC 3.6.1.15, 3.6.1.5, 3.6.5.1
   H2O + GTP => Phosphate + GDP + H+  (cytosol)

55. GTP diphosphohydrolase (diphosphate-forming), EC 3.6.1.19, 3.6.1.8
   H2O + GTP => PPi + 2 H+ + GMP  (cytosol)

56. 2'-Deoxyguanosine 5'-diphosphate:oxidized-thioredoxin 2'-oxidoreductase, EC 1.17.4.1
   GDP + trdrd => H2O + dGDP + trdox  (cytosol)

57. ATP:carbamate phosphotransferase, EC 2.7.2.2
   ATP + CO2 + NH3 <=> ADP + 2 H+ + Carbamoylphosphate  (cytosol)

58. ATP diphosphohydrolase (diphosphate-forming), EC 3.6.1.8
   H2O + ATP => PPi + AMP + 2 H+  (cytosol)

59. 2'-Deoxyadenosine 5'-triphosphate:oxydized-thioredoxin 2'-oxidoreductase, EC 1.17.4.2
   ATP + trdrd => H2O + dATP + trdox  (cytosol)

60. (S)(+)-Allantoin amidohydrolase, EC 3.5.2.5
   H2O + (S)-(+)-allantoin => H+ + Allantoate  (cytosol)

61. rxn04457
   5-Hydroxy-2-oxo-4-ureido-2,5-dihydro-1H-imidazole-5-carboxylate => CO2 + (R)-Allantoin  (cytosol)

62. ATP:deoxyadenosine 5'-phosphotransferase, EC 2.7.1.76
   ATP + Deoxyadenosine => ADP + H+ + dAMP  (cytosol)

63. 2'-Deoxyadenosine 5'-monophosphate phosphohydrolase, EC 3.1.3.5
   H2O + dAMP => Phosphate + Deoxyadenosine  (cytosol)

64. Deoxyadenosine aminohydrolase, EC 3.5.4.4
   H2O + H+ + Deoxyadenosine => NH3 + Deoxyinosine  (cytosol)

Subsystem: Purine metabolism